Cardiolipin Biosynthesis CL(18:1(9Z)/18:0/18:0/18:0) (SMP0291889)

Organism: Mus musculus
Category: Metabolite Pathway / Metabolic

Summary
Cardiolipin (CL) is an important component of the inner mitochondrial membrane where it constitutes about 20% of the total lipid composition. It is essential for the optimal function of numerous enzymes that are involved in mitochondrial energy metabolism (Wikipedia). Cardiolipin biosynthesis occurs mainly in the mitochondria, but there also exists an alternative synthesis route for CDP-diacylglycerol that takes place in the endoplasmic reticulum. This second route may supplement this pathway. All membrane-localized enzymes are coloured dark green in the image. First, dihydroxyacetone phosphate (or glycerone phosphate) from glycolysis is used by the cytosolic enzyme glycerol-3-phosphate dehydrogenase [NAD(+)] to synthesize sn-glycerol 3-phosphate. Second, the mitochondrial outer membrane enzyme glycerol-3-phosphate acyltransferase esterifies an acyl-group to the sn-1 position of sn-glycerol 3-phosphate to form 1-acyl-sn-glycerol 3-phosphate (lysophosphatidic acid or LPA). Third, the enzyme 1-acyl-sn-glycerol-3-phosphate acyltransferase converts LPA into phosphatidic acid (PA or 1,2-diacyl-sn-glycerol 3-phosphate) by esterifying an acyl-group to the sn-2 position of the glycerol backbone. PA is then transferred to the inner mitochondrial membrane to continue cardiolipin synthesis. Fourth, magnesium-dependent phosphatidate cytidylyltransferase catalyzes the conversion of PA into CDP-diacylglycerol. Fifth, CDP-diacylglycerol--glycerol-3-phosphate 3-phosphatidyltransferase synthesizes phosphatidylglycerophosphate (PGP). Sixth, phosphatidylglycerophosphatase and protein-tyrosine phosphatase dephosphorylates PGP to form phosphatidylglycerol (PG). Last, cardiolipin synthase catalyzes the synthesis of cardiolipin by transferring a phosphatidyl group from a second CDP-diacylglycerol to PG. It requires a divalent metal cation cofactor.

Proteins
Glycerol-3-phosphate dehydrogenase [NAD(+)], cytoplasmic (Gpd1, P13707); Glycerol-3-phosphate dehydrogenase [NAD(+)], cytoplasmic (Gpd1, Q5DTS5); 1-Acyl-sn-glycerol-3-phosphate acyltransferase epsilon (Agpat5, Q9D1E8); 1-acyl-sn-glycerol-3-phosphate acyltransferase epsilon (Agpat5, Q8CGN6); Phosphatidate cytidylyltransferase 2 (Cds2, Q99L43); Phosphatidate cytidylyltransferase 2 (Cds2, Q6NSU1); CDP-diacylglycerol--glycerol-3-phosphate 3-phosphatidyltransferase, mitochondrial (Pgs1, Q8BHF7); CDP-diacylglycerol--glycerol-3-phosphate 3-phosphatidyltransferase, mitochondrial (Pgs1, Q8R4R7); Phosphatidylglycerophosphatase and protein-tyrosine phosphatase 1 (Ptpmt1, Q66GT5); Phosphatidylglycerophosphatase and protein-tyrosine phosphatase 1 (Ptpmt1, Q9D622); Glycerol-3-phosphate acyltransferase; Cardiolipin synthase

Genes in the diagram
Gpam, Crls1

Metabolites
CDP-DG(18:0/18:0); CDP-DG(18:1(9Z)/18:0); Coenzyme A; Cytidine monophosphate; Cytidine triphosphate; Dihydroxyacetone phosphate; Glycerol 3-phosphate; Hydrogen Ion; LysoPA(18:1(9Z)/0:0); NAD; NADH; Oleoyl-CoA; PA(18:1(9Z)/18:0); PG(16:0/16:0); PGP(18:1(9Z)/18:0); Phosphate; Pyrophosphate; Stearoyl-CoA; Water

Reactions among these elements
1. Dihydroxyacetone phosphate + NADH => Glycerol 3-phosphate + NAD; enzyme: Glycerol-3-phosphate dehydrogenase [NAD(+)], cytoplasmic (Gpd1)
2. Oleoyl-CoA + Glycerol 3-phosphate => Coenzyme A + LysoPA(18:1(9Z)/0:0); enzyme: Glycerol-3-phosphate acyltransferase (Gpam), glycerol-3-phosphate acyltransferase
3. LysoPA(18:1(9Z)/0:0) + Stearoyl-CoA => PA(18:1(9Z)/18:0) + Coenzyme A; enzyme: 1-Acyl-sn-glycerol-3-phosphate acyltransferase epsilon (Agpat5)
4. Cytidine triphosphate + PA(18:1(9Z)/18:0) => Pyrophosphate + CDP-DG(18:1(9Z)/18:0); enzyme: Phosphatidate cytidylyltransferase 2 (Cds2)
5. CDP-DG(18:1(9Z)/18:0) + Glycerol 3-phosphate => PGP(18:1(9Z)/18:0) + Cytidine monophosphate; enzyme: CDP-diacylglycerol--glycerol-3-phosphate 3-phosphatidyltransferase, mitochondrial (Pgs1)

References
PMID 3027100, PMID 3755721, PMID 3015943, PMID 1721057, PMID 16682971, PMID 16141072